A KEGG organism pathway
Organism: Picosynechococcus sp. PCC 7003 (Prokaryotes > Bacteria > Cyanobacteriota > Picosynechococcus) (part 2 of 3)
Projected from a reference pathway through KEGG orthologs, so not all of it need apply to this organism.

## Reaction sequence 16 (genes listed for only part of it)
5) 2-Succinylbenzoate <=> 2-Succinylbenzoyl-CoA. ATP + 2-Succinylbenzoate + CoA <=> AMP + Diphosphate + 2-Succinylbenzoyl-CoA (R04030, EC 6.2.1.26). Catalysed by o-succinylbenzoate---CoA ligase: AWQ21_06415.
6) 2-Succinylbenzoyl-CoA <=> 1,4-Dihydroxy-2-naphthoyl-CoA. 2-Succinylbenzoyl-CoA <=> 1,4-Dihydroxy-2-naphthoyl-CoA + H2O (R07263, EC 4.1.3.36). Catalysed by naphthoate synthase: AWQ21_01340.
7) 1,4-Dihydroxy-2-naphthoyl-CoA <=> 1,4-Dihydroxy-2-naphthoate. 1,4-Dihydroxy-2-naphthoyl-CoA + H2O <=> 1,4-Dihydroxy-2-naphthoate + CoA (R07262, EC 3.1.2.28). Catalysed by 1,4-dihydroxy-2-naphthoyl-CoA hydrolase: AWQ21_06235.
8) 1,4-Dihydroxy-2-naphthoate => 2-Carboxy-1,4-naphthoquinone. Reaction R12254. No gene is listed for this step.
9) 2-Carboxy-1,4-naphthoquinone + Phytyl diphosphate <=> 2-Phytyl-1,4-naphthoquinone. Phytyl diphosphate + 2-Carboxy-1,4-naphthoquinone <=> 2-Phytyl-1,4-naphthoquinone + Diphosphate + CO2 (R12255, EC 2.5.1.130). Catalysed by 2-carboxy-1,4-naphthoquinone phytyltransferase: AWQ21_08660.
10) 2-Phytyl-1,4-naphthoquinone <=> Demethylphylloquinol. 2-Phytyl-1,4-naphthoquinone + NADPH + H+ <=> Demethylphylloquinol + NADP+ (R11061, EC 1.6.5.12). Catalysed by demethylphylloquinone reductase: AWQ21_10770.
11) Demethylphylloquinol <=> Phylloquinol. Demethylphylloquinol + S-Adenosyl-L-methionine <=> Phylloquinol + S-Adenosyl-L-homocysteine (R04994, EC 2.1.1.329). Catalysed by demethylphylloquinol methyltransferase: AWQ21_05650.

## Reaction sequence 17 (genes listed for only part of it)
1) GTP <=> 2,5-Diamino-6-(5-phospho-D-ribosylamino)pyrimidin-4(3H)-one. GTP + 4 H2O <=> Formate + 2,5-Diamino-6-(5-phospho-D-ribosylamino)pyrimidin-4(3H)-one + 2 Orthophosphate (R00425, EC 3.5.4.25). Catalysed by 3,4-dihydroxy 2-butanone 4-phosphate synthase / GTP cyclohydrolase II: AWQ21_02215.
2) 2,5-Diamino-6-(5-phospho-D-ribosylamino)pyrimidin-4(3H)-one <=> 5-Amino-6-(5'-phosphoribosylamino)uracil. 2,5-Diamino-6-(5-phospho-D-ribosylamino)pyrimidin-4(3H)-one + H2O <=> 5-Amino-6-(5'-phosphoribosylamino)uracil + Ammonia (R03459, EC 3.5.4.26). Catalysed by diaminohydroxyphosphoribosylaminopyrimidine deaminase / 5-amino-6-(5-phosphoribosylamino)uracil reductase: AWQ21_07450.
3) 5-Amino-6-(5'-phosphoribosylamino)uracil <=> 5-Amino-6-(5'-phospho-D-ribitylamino)uracil. 5-Amino-6-(5'-phospho-D-ribitylamino)uracil + NADP+ <=> 5-Amino-6-(5'-phosphoribosylamino)uracil + NADPH + H+ (R03458, EC 1.1.1.193). Catalysed by diaminohydroxyphosphoribosylaminopyrimidine deaminase / 5-amino-6-(5-phosphoribosylamino)uracil reductase: AWQ21_07450.
4) 5-Amino-6-(5'-phospho-D-ribitylamino)uracil <=> 5-Amino-6-(1-D-ribitylamino)uracil. Reaction R07280. No gene is listed for this step.
5) New starting compound: D-Ribulose 5-phosphate <=> L-3,4-Dihydroxybutan-2-one 4-phosphate. D-Ribulose 5-phosphate <=> L-3,4-Dihydroxybutan-2-one 4-phosphate + Formate (R07281, EC 4.1.99.12). Catalysed by 3,4-dihydroxy 2-butanone 4-phosphate synthase / GTP cyclohydrolase II: AWQ21_02215.
6) 5-Amino-6-(1-D-ribitylamino)uracil + L-3,4-Dihydroxybutan-2-one 4-phosphate <=> 6,7-Dimethyl-8-(D-ribityl)lumazine. 5-Amino-6-(1-D-ribitylamino)uracil + L-3,4-Dihydroxybutan-2-one 4-phosphate <=> 6,7-Dimethyl-8-(D-ribityl)lumazine + 2 H2O + Orthophosphate (R04457, EC 2.5.1.78). Catalysed by 6,7-dimethyl-8-ribityllumazine synthase: AWQ21_00680.
7) 6,7-Dimethyl-8-(D-ribityl)lumazine <=> Riboflavin. 2 6,7-Dimethyl-8-(D-ribityl)lumazine <=> Riboflavin + 5-Amino-6-(1-D-ribitylamino)uracil (R00066, EC 2.5.1.9). Catalysed by riboflavin synthase: AWQ21_13210.
8) Riboflavin <=> FMN. ATP + Riboflavin <=> ADP + FMN (R00549, EC 2.7.1.26). Catalysed by riboflavin kinase / FMN adenylyltransferase: AWQ21_12540.
9) FMN <=> FAD. ATP + FMN <=> Diphosphate + FAD (R00161, EC 2.7.7.2). Catalysed by riboflavin kinase / FMN adenylyltransferase: AWQ21_12540.

## Reaction sequence 18 (genes listed for only part of it)
1) D-Ribulose 1,5-bisphosphate <=> 2-Phosphoglycolate + 3-Phospho-D-glycerate. D-Ribulose 1,5-bisphosphate + Oxygen <=> 3-Phospho-D-glycerate + 2-Phosphoglycolate (R03140, EC 4.1.1.39). Catalysed by ribulose-bisphosphate carboxylase large chain: AWQ21_09450.
2) 2-Phosphoglycolate <=> Glycolate. 2-Phosphoglycolate + H2O <=> Glycolate + Orthophosphate (R01334, EC 3.1.3.18). Catalysed by phosphoglycolate phosphatase: AWQ21_10425, AWQ21_10925.
3) Glycolate + Oxygen <=> Glyoxylate + Hydrogen peroxide (R00475, EC 1.1.3.15). Catalysed by glycolate dehydrogenase FAD-linked subunit: AWQ21_14375; glycolate dehydrogenase FAD-binding subunit: AWQ21_03570; glycolate dehydrogenase iron-sulfur subunit: AWQ21_08335.
4) Hydrogen peroxide <=> Oxygen. Reaction R00009. No gene is listed for this step.
5) From the product of step 3: Glyoxylate + L-Glutamate <=> 2-Oxoglutarate + Glycine. Glycine + 2-Oxoglutarate <=> Glyoxylate + L-Glutamate (R00372, EC 2.6.1.44). Catalysed by alanine-glyoxylate transaminase / serine-glyoxylate transaminase / serine-pyruvate transaminase: AWQ21_00900.
* Alternative to step 5: Glyoxylate => Glycine. L-Alanine + Glyoxylate <=> Pyruvate + Glycine (R00369, EC 2.6.1.44). Catalysed by alanine-glyoxylate transaminase / serine-glyoxylate transaminase / serine-pyruvate transaminase: AWQ21_00900.
6) Glycine <=> L-Serine. 5,10-Methylenetetrahydrofolate + Glycine + H2O <=> Tetrahydrofolate + L-Serine (R00945, EC 2.1.2.1). Catalysed by glycine hydroxymethyltransferase: glyA (AWQ21_12380).
7) L-Serine + Glyoxylate <=> Hydroxypyruvate + Glycine (R00588, EC 2.6.1.45). Catalysed by alanine-glyoxylate transaminase / serine-glyoxylate transaminase / serine-pyruvate transaminase: AWQ21_00900.
8) Hydroxypyruvate <=> D-Glycerate. Reaction R01388 or R01392. No gene is listed for this step.
9) D-Glycerate <=> 3-Phospho-D-glycerate. ATP + D-Glycerate <=> ADP + 3-Phospho-D-glycerate (R01514, EC 2.7.1.31). Catalysed by D-glycerate 3-kinase: AWQ21_00140.
10) From the product of step 7: Glycine <=> Ammonia. Glycine + Tetrahydrofolate + NAD+ <=> 5,10-Methylenetetrahydrofolate + Ammonia + CO2 + NADH + H+ (R01221, EC 1.4.1.27). Catalysed by glycine cleavage system P protein (glycine dehydrogenase): AWQ21_10525; dihydrolipoyl dehydrogenase: AWQ21_05505; glycine cleavage system T protein (aminomethyltransferase): AWQ21_07670; glycine cleavage system H protein: AWQ21_01835.

## Reaction sequence 19 (genes listed for only part of it)
1) Phosphoenolpyruvate + D-Erythrose 4-phosphate <=> 2-Dehydro-3-deoxy-D-arabino-heptonate 7-phosphate. Phosphoenolpyruvate + D-Erythrose 4-phosphate + H2O <=> 2-Dehydro-3-deoxy-D-arabino-heptonate 7-phosphate + Orthophosphate (R01826, EC 2.5.1.54). Catalysed by 3-deoxy-7-phosphoheptulonate synthase: AWQ21_09335.
2) 2-Dehydro-3-deoxy-D-arabino-heptonate 7-phosphate <=> 3-Dehydroquinate. 2-Dehydro-3-deoxy-D-arabino-heptonate 7-phosphate <=> 3-Dehydroquinate + Orthophosphate (R03083, EC 4.2.3.4). Catalysed by 3-dehydroquinate synthase: AWQ21_05830.
3) 3-Dehydroquinate <=> 3-Dehydroshikimate. 3-Dehydroquinate <=> 3-Dehydroshikimate + H2O (R03084, EC 4.2.1.10). Catalysed by 3-dehydroquinate dehydratase II: AWQ21_11855.
4) 3-Dehydroshikimate <=> Shikimate. Reaction R02413. No gene is listed for this step.
5) Shikimate <=> Shikimate 3-phosphate. ATP + Shikimate <=> ADP + Shikimate 3-phosphate (R02412, EC 2.7.1.71). Catalysed by shikimate kinase: AWQ21_11900.
6) Shikimate 3-phosphate <=> 5-O-(1-Carboxyvinyl)-3-phosphoshikimate. Phosphoenolpyruvate + Shikimate 3-phosphate <=> Orthophosphate + 5-O-(1-Carboxyvinyl)-3-phosphoshikimate (R03460, EC 2.5.1.19). Catalysed by 3-phosphoshikimate 1-carboxyvinyltransferase: AWQ21_00860.
7) 5-O-(1-Carboxyvinyl)-3-phosphoshikimate <=> Chorismate. 5-O-(1-Carboxyvinyl)-3-phosphoshikimate <=> Chorismate + Orthophosphate (R01714, EC 4.2.3.5). Catalysed by chorismate synthase: AWQ21_10890.

## Reaction sequence 20 (genes listed for only part of it)
1) Acetyl-CoA + Oxaloacetate <=> Citrate. Citrate + CoA <=> Acetyl-CoA + H2O + Oxaloacetate (R00351, EC 2.3.3.5). Catalysed by 2-methylcitrate synthase: AWQ21_11440.
2) Citrate <=> cis-Aconitate. Citrate <=> cis-Aconitate + H2O (R01325, EC 4.2.1.3). Catalysed by aconitate hydratase 2 / 2-methylisocitrate dehydratase: AWQ21_07770.
3) cis-Aconitate <=> Isocitrate. Isocitrate <=> cis-Aconitate + H2O (R01900, EC 4.2.1.3). Catalysed by aconitate hydratase 2 / 2-methylisocitrate dehydratase: AWQ21_07770.
4) Isocitrate <=> Glyoxylate. Reaction R00479. No gene is listed for this step.
5) Acetyl-CoA + Glyoxylate => (S)-Malate. Reaction R00472 or R00473 then R10612. No gene is listed for this step.
6) (S)-Malate <=> Oxaloacetate. (S)-Malate + NAD+ <=> Oxaloacetate + NADH + H+ (R00342, EC 1.1.1.37). Catalysed by malate dehydrogenase: AWQ21_10670.

## Reaction sequence 21 (genes listed for only part of it)
1) L-Valine <=> 3-Methyl-2-oxobutanoic acid. Reaction R01214 (AWQ21_09145), as in step 5 of reaction sequence 3.
2) 3-Methyl-2-oxobutanoic acid <=> 2-Dehydropantoate. 5,10-Methylenetetrahydrofolate + 3-Methyl-2-oxobutanoic acid + H2O <=> Tetrahydrofolate + 2-Dehydropantoate (R01226, EC 2.1.2.11). Catalysed by 3-methyl-2-oxobutanoate hydroxymethyltransferase: AWQ21_09315.
3) 2-Dehydropantoate <=> (R)-Pantoate. Reaction R02472. No gene is listed for this step.
4) New starting compound: L-Aspartate <=> beta-Alanine. L-Aspartate <=> beta-Alanine + CO2 (R00489, EC 4.1.1.11). Catalysed by aspartate 1-decarboxylase: AWQ21_11840.
5) (R)-Pantoate + beta-Alanine <=> Pantothenate. ATP + (R)-Pantoate + beta-Alanine <=> AMP + Diphosphate + Pantothenate (R02473, EC 6.3.2.1). Catalysed by pantoate ligase / CMP/dCMP kinase: AWQ21_01765.

## Reaction sequence 22
1) Chorismate <=> Prephenate (R01715, EC 5.4.99.5). Catalysed by chorismate mutase: AWQ21_11790.
2) Prephenate <=> Phenylpyruvate. Prephenate <=> Phenylpyruvate + H2O + CO2 (R01373, EC 4.2.1.51). Catalysed by prephenate dehydratase: AWQ21_12510.
3) Phenylpyruvate <=> L-Phenylalanine. L-Phenylalanine + 2-Oxoglutarate <=> Phenylpyruvate + L-Glutamate (R00694, EC 2.6.1.1, 2.6.1.9). Catalysed by aspartate aminotransferase: AWQ21_02715; histidinol-phosphate aminotransferase: AWQ21_02720.

## Reaction sequence 23 (genes listed for only part of it)
1) D-Glucose 1-phosphate <=> ADP-glucose. ATP + D-Glucose 1-phosphate <=> Diphosphate + ADP-glucose (R00948, EC 2.7.7.27). Catalysed by glucose-1-phosphate adenylyltransferase: AWQ21_00470.
2) ADP-glucose <=> Amylose. ADP-glucose + Amylose <=> ADP + Amylose (R02421, EC 2.4.1.21). Catalysed by starch synthase: AWQ21_10440, AWQ21_10790.
3) Amylose <=> Starch (R02110, EC 2.4.1.18). Catalysed by 1,4-alpha-glucan branching enzyme: AWQ21_09135; 1,4-alpha-glucan branching enzyme: AWQ21_14180.
4) Starch <=> Maltodextrin. Reaction R11261. No gene is listed for this step.
5) Maltodextrin <=> 1-alpha-D-[(1->4)-alpha-D-Glucosyl](n-1)-alpha-D-glucopyranoside. Reaction R01824. No gene is listed for this step.
6) 1-alpha-D-[(1->4)-alpha-D-Glucosyl](n-1)-alpha-D-glucopyranoside <=> alpha,alpha-Trehalose. Reaction R11256. No gene is listed for this step.

## Further reactions
* trans-Anhydromevalonate 5-phosphate <=> Isopentenyl phosphate. trans-Anhydromevalonate 5-phosphate <=> Isopentenyl phosphate + CO2 (R12895, EC 4.1.1.126). Catalysed by flavin prenyltransferase: AWQ21_07160.
* (5S,6S)-6-Amino-5-hydroxycyclohexa-1,3-diene-1-carboxylate <=> (1R,6S)-6-Amino-5-oxocyclohex-2-ene-1-carboxylate (R09707, EC 5.3.3.17). Catalysed by trans-2,3-dihydro-3-hydroxyanthranilate isomerase: AWQ21_00185.
* Chorismate <=> 4-Hydroxybenzoate. 4-Hydroxybenzoate + Pyruvate <=> Chorismate (R01302, EC 4.1.3.40). Catalysed by chorismate lyase: AWQ21_02685.
* 4-Hydroxybenzoate + all-trans-Polyprenyl diphosphate <=> 4-Hydroxy-3-polyprenylbenzoate. all-trans-Polyprenyl diphosphate + 4-Hydroxybenzoate <=> 4-Hydroxy-3-polyprenylbenzoate + Diphosphate (R05000, EC 2.5.1.39). Catalysed by 4-hydroxybenzoate polyprenyltransferase: ubiA (AWQ21_07100).
* 4-Hydroxy-3-polyprenylbenzoate <=> 2-Polyprenylphenol. 2-Polyprenylphenol + CO2 <=> 4-Hydroxy-3-polyprenylbenzoate (R04985, EC 4.1.1.98). Catalysed by 4-hydroxy-3-polyprenylbenzoate decarboxylase: AWQ21_05565; flavin prenyltransferase: AWQ21_07160.
* 2-Polyprenyl-6-methoxyphenol <=> 2-Methoxy-6-all-trans-polyprenyl-1,4-benzoquinol. 2-Polyprenyl-6-methoxyphenol + Oxygen <=> 2-Methoxy-6-all-trans-polyprenyl-1,4-benzoquinol + H2O (R12658, EC 1.14.13.-). Catalysed by 2-octaprenyl-6-methoxyphenol hydroxylase: AWQ21_08830.
* D-Fructose 6-phosphate <=> D-Mannose 6-phosphate. D-Mannose 6-phosphate <=> D-Fructose 6-phosphate (R00772, EC 5.3.1.8). Catalysed by mannose-6-phosphate isomerase: AWQ21_00045, AWQ21_10085.
* D-Mannose 6-phosphate <=> D-Mannose 1-phosphate (R01818, EC 5.4.2.8). Catalysed by mannose-1-phosphate guanylyltransferase / phosphomannomutase: AWQ21_04875.
* D-Mannose 1-phosphate <=> GDP-mannose. GTP + D-Mannose 1-phosphate <=> Diphosphate + GDP-mannose (R00885, EC 2.7.7.13). Catalysed by mannose-1-phosphate guanylyltransferase: AWQ21_09875; mannose-1-phosphate guanylyltransferase / phosphomannomutase: AWQ21_04875.
* Uroporphyrinogen III <=> Precorrin 2. 2 S-Adenosyl-L-methionine + Uroporphyrinogen III <=> 2 S-Adenosyl-L-homocysteine + Precorrin 2 (R03194, EC 2.1.1.107). Catalysed by uroporphyrin-III C-methyltransferase: AWQ21_13940; uroporphyrinogen III methyltransferase / synthase: AWQ21_06710.
* Anthraniloyl-CoA <=> 2-Methylquinolin-4-ol. Anthraniloyl-CoA + 2 Malonyl-CoA <=> 2-Methylquinolin-4-ol + 3 CO2 + 3 CoA (R12049, EC 2.3.1.-). Catalysed by acyl carrier protein: AWQ21_04485.
* Indoleglycerol phosphate <=> Indole. Indoleglycerol phosphate <=> Indole + D-Glyceraldehyde 3-phosphate (R02340, EC 4.2.1.20). Catalysed by tryptophan synthase alpha chain: AWQ21_02950; tryptophan synthase beta chain: AWQ21_01520.
* L-Methionine <=> S-Adenosyl-L-methionine. Orthophosphate + Diphosphate + S-Adenosyl-L-methionine <=> ATP + L-Methionine + H2O (R00177, EC 2.5.1.6). Catalysed by S-adenosylmethionine synthetase: AWQ21_07615.
* beta-Carotene <=> Echinenone. beta-Carotene + 2 Reduced acceptor + 2 Oxygen <=> Echinenone + 2 Acceptor + 3 H2O (R05345, EC 1.14.99.63). Catalysed by beta-carotene/zeaxanthin 4-ketolase: AWQ21_14130.
* Echinenone <=> Canthaxanthin. Echinenone + 2 Reduced acceptor + 2 Oxygen <=> Canthaxanthin + 2 Acceptor + 3 H2O (R07563, EC 1.14.99.63). Catalysed by beta-carotene/zeaxanthin 4-ketolase: AWQ21_14130.
* L-Arogenate <=> L-Tyrosine. L-Arogenate + NADP+ <=> L-Tyrosine + CO2 + NADPH + H+ (R00733, EC 1.3.1.78). Catalysed by arogenate dehydrogenase (NADP+): AWQ21_04085.
* L-Arogenate <=> L-Phenylalanine. L-Arogenate <=> L-Phenylalanine + H2O + CO2 (R00691, EC 4.2.1.51). Catalysed by prephenate dehydratase: AWQ21_12510.
* 2-Methyl-6-solanyl-1,4-benzoquinol <=> Plastoquinol-9. S-Adenosyl-L-methionine + 2-Methyl-6-solanyl-1,4-benzoquinol <=> S-Adenosyl-L-homocysteine + Plastoquinol-9 (R10709, EC 2.1.1.295). Catalysed by MPBQ/MSBQ methyltransferase: AWQ21_13595.
* 4,4'-Diaponeurosporenic acid <=> Glucosyl-4,4'-diaponeurosporenoate (R07655, EC 2.4.1.-). Catalysed by 4,4'-diaponeurosporenoate glycosyltransferase: AWQ21_15590.
* L-Histidine => Hercynine. L-Histidine + 3 S-Adenosyl-L-methionine + H+ <=> Hercynine + 3 S-Adenosyl-L-homocysteine (R01169, EC 2.1.1.44). Catalysed by L-histidine Nalpha-methyltransferase: AWQ21_15715.
* trans,trans-Farnesyl diphosphate <=> di-trans,poly-cis-Undecaprenyl diphosphate. trans,trans-Farnesyl diphosphate + 8 Isopentenyl diphosphate <=> di-trans,poly-cis-Undecaprenyl diphosphate + 8 Diphosphate (R06447, EC 2.5.1.31). Catalysed by undecaprenyl diphosphate synthase: AWQ21_00495.
* Acyl-carrier protein + Malonyl-CoA <=> Malonyl-[acyl-carrier protein]. Malonyl-CoA + Acyl-carrier protein <=> CoA + Malonyl-[acyl-carrier protein] (R01626, EC 2.3.1.39). Catalysed by [acyl-carrier-protein] S-malonyltransferase: AWQ21_11680.
* Acetyl-CoA <=> Malonyl-CoA. ATP + Acetyl-CoA + HCO3- <=> ADP + Orthophosphate + Malonyl-CoA (R00742, EC 6.4.1.2). Catalysed by acetyl-CoA carboxylase, biotin carboxylase subunit: AWQ21_10800; acetyl-CoA carboxylase carboxyl transferase subunit alpha: AWQ21_12320; acetyl-CoA carboxylase carboxyl transferase subunit beta: AWQ21_00285; acetyl-CoA carboxylase biotin carboxyl carrier protein: AWQ21_00250.
* Acetate <=> Acetyl-CoA. ATP + Acetate + CoA <=> AMP + Diphosphate + Acetyl-CoA (R00235, EC 6.2.1.1). Catalysed by acetyl-CoA synthetase: AWQ21_09270.
* cis-beta-D-Glucosyl-2-hydroxycinnamate <=> cis-2-Hydroxycinnamate. cis-beta-D-Glucosyl-2-hydroxycinnamate + H2O <=> cis-2-Hydroxycinnamate + D-Glucose (R04998, EC 3.2.1.21). Catalysed by beta-glucosidase: AWQ21_00370.
* Malonyl-CoA <=> Dodecanoyl-[acyl-carrier protein]. Malonyl-CoA + Acetyl-CoA <=> Dodecanoyl-[acyl-carrier protein] (R11671). Catalysed by 3-oxoacyl-[acyl-carrier protein] reductase: AWQ21_12695; enoyl-[acyl-carrier protein] reductase I: AWQ21_08210; [acyl-carrier-protein] S-malonyltransferase: AWQ21_11680.
* L-Aspartate <=> Oxaloacetate. L-Aspartate + 2-Oxoglutarate <=> Oxaloacetate + L-Glutamate (R00355, EC 2.6.1.1). Catalysed by aspartate aminotransferase: AWQ21_02715.
* Pyruvate <=> Phosphoenolpyruvate. ATP + Pyruvate + H2O <=> AMP + Phosphoenolpyruvate + Orthophosphate (R00199, EC 2.7.9.2). Catalysed by pyruvate, water dikinase: AWQ21_01255, AWQ21_01495.
* Pyruvate <=> Phosphoenolpyruvate. ATP + Pyruvate <=> ADP + Phosphoenolpyruvate (R00200, EC 2.7.1.40). Catalysed by pyruvate kinase: AWQ21_08115.
* Pyruvate <=> Acetyl-CoA. Pyruvate + CoA + NAD+ <=> Acetyl-CoA + CO2 + NADH + H+ (R00209, EC 1.2.1.104). Catalysed by pyruvate dehydrogenase E1 component subunit alpha: AWQ21_01845; pyruvate dehydrogenase E1 component subunit beta: AWQ21_04150; dihydrolipoyl dehydrogenase: AWQ21_05505; pyruvate dehydrogenase E2 component (dihydrolipoyllysine-residue acetyltransferase): AWQ21_00555.
* Pyruvate <=> Acetyl-CoA. 2 Reduced ferredoxin + Acetyl-CoA + CO2 + 2 H+ <=> 2 Oxidized ferredoxin + Pyruvate + CoA (R01196, EC 1.2.7.1). Catalysed by pyruvate-ferredoxin/flavodoxin oxidoreductase: AWQ21_07335.
* 4-Coumarate <=> 4-Hydroxystyrene. 4-Coumarate <=> 4-Hydroxystyrene + CO2 (R02952, EC 4.1.1.102). Catalysed by flavin prenyltransferase: AWQ21_07160.
* Sinapyl alcohol <=> Syringyl lignin (R03919, EC 1.11.1.21). Catalysed by catalase-peroxidase: AWQ21_12420.
* L-Tyrosine <=> 3-(4-Hydroxyphenyl)pyruvate. L-Tyrosine + 2-Oxoglutarate <=> 3-(4-Hydroxyphenyl)pyruvate + L-Glutamate (R00734, EC 2.6.1.1, 2.6.1.9). Catalysed by aspartate aminotransferase: AWQ21_02715; histidinol-phosphate aminotransferase: AWQ21_02720.
* Coniferyl alcohol <=> Guaiacyl lignin (R02596, EC 1.11.1.21). Catalysed by catalase-peroxidase: AWQ21_12420.
* 4-Coumaryl alcohol <=> p-Hydroxyphenyl lignin (R04007, EC 1.11.1.21). Catalysed by catalase-peroxidase: AWQ21_12420.
* Geranylgeranyl diphosphate <=> Phytyl diphosphate. Geranylgeranyl diphosphate + 3 H+ + 3 NADPH <=> Phytyl diphosphate + 3 NADP+ (R02063, EC 1.3.1.83). Catalysed by geranylgeranyl diphosphate/geranylgeranyl-bacteriochlorophyllide a reductase: AWQ21_12135.
* Geranylgeranyl diphosphate <=> all-trans-Nonaprenyl diphosphate. Geranylgeranyl diphosphate + 5 Isopentenyl diphosphate <=> all-trans-Nonaprenyl diphosphate + 5 Diphosphate (R09251, EC 2.5.1.85). Catalysed by all-trans-nonaprenyl-diphosphate synthase: AWQ21_03035.
* Dimethylallyl diphosphate <=> tRNA containing 6-isopentenyladenosine. Dimethylallyl diphosphate + tRNA adenine <=> Diphosphate + tRNA containing 6-isopentenyladenosine (R01122, EC 2.5.1.75). Catalysed by tRNA dimethylallyltransferase: AWQ21_06695.
* Dimethylallyl diphosphate <=> 1-Hydroxy-2-methyl-2-butenyl 4-diphosphate. Dimethylallyl diphosphate + 2 Oxidized ferredoxin + H2O <=> 1-Hydroxy-2-methyl-2-butenyl 4-diphosphate + 2 Reduced ferredoxin + 2 H+ (R08210, EC 1.17.7.4). Catalysed by 4-hydroxy-3-methylbut-2-en-1-yl diphosphate reductase: AWQ21_02690.
* L-Valine <=> 3-Methyl-2-oxobutanoic acid. L-Valine + Pyruvate <=> 3-Methyl-2-oxobutanoic acid + L-Alanine (R01215, EC 2.6.1.66). Catalysed by valine--pyruvate aminotransferase: AWQ21_01185.
* 2-Oxoglutarate <=> Succinyl-CoA. 2-Oxoglutarate + CoA + NAD+ <=> Succinyl-CoA + CO2 + NADH + H+ (R08549, EC 1.2.1.105). Catalysed by dihydrolipoyl dehydrogenase: AWQ21_05505.
* L-Glutamate <=> L-Glutamyl 5-phosphate. ATP + L-Glutamate <=> ADP + L-Glutamyl 5-phosphate (R00239, EC 2.7.2.11). Catalysed by glutamate 5-kinase: AWQ21_09520.
* L-Glutamate <=> N-Acetyl-L-glutamate. Acetyl-CoA + L-Glutamate <=> CoA + N-Acetyl-L-glutamate (R00259, EC 2.3.1.1). Catalysed by glutamate N-acetyltransferase / amino-acid N-acetyltransferase: AWQ21_05790.
* N-Acetyl-L-glutamate <=> N-Acetyl-L-glutamate 5-phosphate. ATP + N-Acetyl-L-glutamate <=> ADP + N-Acetyl-L-glutamate 5-phosphate (R02649, EC 2.7.2.8). Catalysed by acetylglutamate kinase: AWQ21_11905.
* Uroporphyrinogen I <=> Coproporphyrinogen I. Uroporphyrinogen I <=> Coproporphyrinogen I + 4 CO2 (R04972, EC 4.1.1.37). Catalysed by uroporphyrinogen decarboxylase: AWQ21_03340.
* Protoporphyrin <=> Magnesium protoporphyrin. ATP + Protoporphyrin + Magnesium cation + H2O <=> ADP + Orthophosphate + Magnesium protoporphyrin + 2 H+ (R03877, EC 6.6.1.1). Catalysed by magnesium chelatase subunit H: AWQ21_04525, AWQ21_04635; magnesium chelatase subunit D: AWQ21_03115; magnesium chelatase subunit I: AWQ21_13245.
* Magnesium protoporphyrin <=> Magnesium protoporphyrin monomethyl ester. S-Adenosyl-L-methionine + Magnesium protoporphyrin <=> S-Adenosyl-L-homocysteine + Magnesium protoporphyrin monomethyl ester (R04237, EC 2.1.1.11). Catalysed by magnesium-protoporphyrin O-methyltransferase: AWQ21_05085.
* Magnesium protoporphyrin monomethyl ester <=> 13(1)-Hydroxy-magnesium-protoporphyrin IX 13-monomethyl ester. Magnesium protoporphyrin monomethyl ester + NADPH + H+ + Oxygen <=> 13(1)-Hydroxy-magnesium-protoporphyrin IX 13-monomethyl ester + NADP+ + H2O (R06265, EC 1.14.13.81). Catalysed by magnesium-protoporphyrin IX monomethyl ester (oxidative) cyclase: AWQ21_03545, AWQ21_08625.
* 13(1)-Hydroxy-magnesium-protoporphyrin IX 13-monomethyl ester <=> 13(1)-Oxo-magnesium-protoporphyrin IX 13-monomethyl ester. 13(1)-Hydroxy-magnesium-protoporphyrin IX 13-monomethyl ester + NADPH + H+ + Oxygen <=> 13(1)-Oxo-magnesium-protoporphyrin IX 13-monomethyl ester + NADP+ + 2 H2O (R06266, EC 1.14.13.81). Catalysed by magnesium-protoporphyrin IX monomethyl ester (oxidative) cyclase: AWQ21_03545, AWQ21_08625.
* 13(1)-Oxo-magnesium-protoporphyrin IX 13-monomethyl ester <=> Divinylprotochlorophyllide. 13(1)-Oxo-magnesium-protoporphyrin IX 13-monomethyl ester + NADPH + H+ + Oxygen <=> Divinylprotochlorophyllide + NADP+ + 2 H2O (R06267, EC 1.14.13.81). Catalysed by magnesium-protoporphyrin IX monomethyl ester (oxidative) cyclase: AWQ21_03545, AWQ21_08625.
* Biliverdin <=> (3Z)-Phycocyanobilin. Biliverdin + 4 Reduced ferredoxin <=> (3Z)-Phycocyanobilin + 4 Oxidized ferredoxin (R05817, EC 1.3.7.5). Catalysed by phycocyanobilin:ferredoxin oxidoreductase: AWQ21_11270.
* Heme <=> Heme O. Heme + H2O + trans,trans-Farnesyl diphosphate <=> Heme O + Diphosphate (R07411, EC 2.5.1.141). Catalysed by heme o synthase: AWQ21_05900.
* Heme <=> Biliverdin. Heme + 6 Reduced ferredoxin + 3 Oxygen + 6 H+ <=> Biliverdin + Fe2+ + CO + 6 Oxidized ferredoxin + 3 H2O (R11579, EC 1.14.15.20). Catalysed by heme oxygenase (biliverdin-producing, ferredoxin): AWQ21_08630, AWQ21_11940.
* 3-Phospho-D-glycerate <=> 3-Phospho-D-glyceroyl phosphate. ATP + 3-Phospho-D-glycerate <=> ADP + 3-Phospho-D-glyceroyl phosphate (R01512, EC 2.7.2.3). Catalysed by phosphoglycerate kinase: AWQ21_08325.
* 3-Phospho-D-glycerate <=> 3-Phosphonooxypyruvate. 3-Phospho-D-glycerate + NAD+ <=> 3-Phosphonooxypyruvate + NADH + H+ (R01513, EC 1.1.1.95). Catalysed by D-3-phosphoglycerate dehydrogenase / 2-oxoglutarate reductase: AWQ21_06435.
* L-Serine <=> Pyruvate. L-Serine <=> Pyruvate + Ammonia (R00220, EC 4.3.1.19). Catalysed by threonine dehydratase: AWQ21_07860.
* L-Homocysteine <=> L-Methionine. 5-Methyltetrahydrofolate + L-Homocysteine <=> Tetrahydrofolate + L-Methionine (R00946, EC 2.1.1.13). Catalysed by 5-methyltetrahydrofolate--homocysteine methyltransferase: AWQ21_12200.
* 2-(2'-Methylthio)ethylmalic acid <=> 3-(2'-Methylthio)ethylmalic acid (R08620, EC 4.2.1.170). Catalysed by 3-isopropylmalate/(R)-2-methylmalate dehydratase large subunit: AWQ21_06865.
* 2-Oxo-5-methylthiopentanoic acid <=> Homomethionine. 2-Oxo-5-methylthiopentanoic acid + L-Amino acid <=> Homomethionine + 2-Oxo acid (R08622, EC 2.6.1.-). Catalysed by branched-chain amino acid aminotransferase: AWQ21_09145.
* 2-Phospho-D-glycerate <=> Phosphoenolpyruvate. 2-Phospho-D-glycerate <=> Phosphoenolpyruvate + H2O (R00658, EC 4.2.1.11). Catalysed by enolase 1/2/3: AWQ21_00360.
* 2-Phospho-D-glycerate <=> 3-Phospho-D-glycerate (R01518, EC 5.4.2.12). Catalysed by 2,3-bisphosphoglycerate-independent phosphoglycerate mutase: AWQ21_11295.
* Ammonia <=> L-Glutamine. L-Glutamine + H2O <=> L-Glutamate + Ammonia (R00256, EC 3.5.1.2, 6.3.5.5). Catalysed by carbamoyl-phosphate synthase large subunit: AWQ21_12050; carbamoyl-phosphate synthase small subunit: AWQ21_11965; phosphoribosylformylglycinamidine synthase subunit PurQ / glutaminase: AWQ21_10505.

The pathway described above: Biosynthesis of secondary metabolites - Picosynechococcus sp. PCC 7003
KEGG pathway syl01110
